Reactions with no subsystem in Ligilactobacillus salivarius (part 2 of 2)
Subsystem of Lactobacillus salivarius strain KLW001 (Tjmoutinho/Lactobacillus), a genome-scale metabolic model of Ligilactobacillus salivarius. It holds 275 reactions and 208 genes.

139. D-Mannitol-1-phosphate:NAD+ 5-oxidoreductase (rxn00546_c), EC 1.1.1.17
   NAD + D-mannitol-1-phosphate <=> NADH + H+ + D-fructose-6-phosphate  (cytosol)
   Genes: 1624__SBML_DOTJSBML_DOT__peg_._1828 or 1624__SBML_DOTJSBML_DOT__peg_._1828

140. D-mannose-6-phosphate aldose-ketose-isomerase (rxn00559_c), EC 5.3.1.8
   D-mannose-6-phosphate <=> D-fructose-6-phosphate  (cytosol)
   Genes: 1624__SBML_DOTJSBML_DOT__peg_._1833

141. D-glucose-6-phosphate aldose-ketose-isomerase (rxn00558_c), EC 5.3.1.9
   D-glucose-6-phosphate <=> D-fructose-6-phosphate  (cytosol)
   Genes: 1624__SBML_DOTJSBML_DOT__peg_._1287

142. Gal-beta1->3GalNAc-beta1->4Gal-beta1->4Glc-beta1->1'Cer galactohydrolase (rxn03462_c), EC 3.2.1.23
   H2O + GA1 <=> Galactose + GA2  (cytosol)
   Genes: 1624__SBML_DOTJSBML_DOT__peg_._1780

143. ATP:nucleoside-phosphate phosphotransferase (rxn05814_c), EC 2.7.4.4
   ATP + Nucleoside phosphate <=> ADP + NDP  (cytosol)
   Genes: 1624__SBML_DOTJSBML_DOT__peg_._1235

144. myristoyl-lipoteichoic acid synthesis (n=24), unlinked, D-alanine substituted (rxn10317_c)
   24 ATP + 24 D-Alanine + Myristoyllipoteichoic acid (n=24), linked, unsubstituted => 24 PPi + 24 AMP + 50 H+ + Myristoyllipoteichoic acid (n=24), linked, D-alanine substituted  (cytosol)
   Genes: 1624__SBML_DOTJSBML_DOT__peg_._1955

145. L-Serine hydro-lyase (adding homocysteine) (rxn00953_c), EC 4.2.1.22
   L-Serine + Homocysteine <=> H2O + Cystathionine  (cytosol)
   Genes: 1624__SBML_DOTJSBML_DOT__peg_._2379 or 1624__SBML_DOTJSBML_DOT__peg_._2379

146. diacylglycerol kinase (n-C14:1) (rxn08296_c), EC 2.7.1.107
   ATP + 1,2-Diacyl-sn-glycerol ditetradec-7-enoyl <=> ADP + 1,2-ditetradec-7-enoyl-sn-glycerol 3-phosphate  (cytosol)
   Genes: 1624__SBML_DOTJSBML_DOT__peg_._1948

147. CDP-diacylglycerol synthetase (n-C14:1) (rxn08308_c), EC 2.7.7.41
   CTP + 1,2-ditetradec-7-enoyl-sn-glycerol 3-phosphate <=> PPi + H+ + CDP-1,2-ditetradec-7-enoylglycerol  (cytosol)
   Genes: 1624__SBML_DOTJSBML_DOT__peg_._1001

148. O3-acetyl-L-serine:thiosulfate 2-amino-2-carboxyethyltransferase (reducing, L-cysteine-forming) (rxn05733_c), EC 2.5.1.47, 2.5.1.49
   H2S2O3 + O-Acetyl-L-serine + trdrd => Acetate + H+ + Sulfite + L-Cysteine + trdox  (cytosol)
   Genes: 1624__SBML_DOTJSBML_DOT__peg_._1879

149. thiomorpholine-3-carboxylate:NADP+ 5,6-oxidoreductase (rxn03015_c), EC 1.5.1.25
   NADP + Thiomorpholine 3-carboxylate <=> NADPH + H+ + 3,4-Dehydrothiomorpholine-3-carboxylate  (cytosol)
   Genes: 1624__SBML_DOTJSBML_DOT__peg_._411

150. thiomorpholine-3-carboxylate:NAD+ 5,6-oxidoreductase (rxn03014_c), EC 1.5.1.25
   NAD + Thiomorpholine 3-carboxylate <=> NADH + H+ + 3,4-Dehydrothiomorpholine-3-carboxylate  (cytosol)
   Genes: 1624__SBML_DOTJSBML_DOT__peg_._411

151. galactosyltransferase I (LPS core synthesis) (rxn08583_c)
   UDP-glucose + glucosyl-inner core oligosaccharide lipid A <=> UDP + galactosyl-glucosyl-inner core oligosaccharide lipid A  (cytosol)
   Genes: 1624__SBML_DOTJSBML_DOT__peg_._1591

152. quinone reductase (rxn08976_c), EC 1.6.5.2, 1.6.5.3
   NADH + H+ + 2-Demethylmenaquinone 8 => NAD + 2-Demethylmenaquinol 8  (cytosol)
   Genes: 1624__SBML_DOTJSBML_DOT__peg_._2240 or 1624__SBML_DOTJSBML_DOT__peg_._426 or 1624__SBML_DOTJSBML_DOT__peg_._531

153. rxn03185 (rxn03185_c), EC 2.4.99.8
   CMP-N-acetylneuraminate + GD1a <=> CMP + H+ + GT1b  (cytosol)
   Genes: 1624__SBML_DOTJSBML_DOT__peg_._1093

154. rxn02687 (rxn02687_c), EC 1.1.1.379, 1.2.1.-
   NAD + (R)-Mandelate <=> NADH + H+ + Benzoylformate  (cytosol)
   Genes: 1624__SBML_DOTJSBML_DOT__peg_._2049

155. ATP:sedoheptulose 1-phosphotransferase (rxn02703_c), EC 2.7.1.3
   ATP + Volemulose <=> ADP + Sedoheptulose 1-phosphate  (cytosol)
   Genes: 1624__SBML_DOTJSBML_DOT__peg_._1449 or 1624__SBML_DOTJSBML_DOT__peg_._415

156. reduced-riboflavin:NAD+ oxidoreductase (rxn08521_c), EC 1.5.1.30, 1.5.1.41
   NADH + 2 H+ + Riboflavin <=> NAD + Reduced riboflavin  (cytosol)
   Genes: 1624__SBML_DOTJSBML_DOT__peg_._1096

157. 2-Acetolactate carboxy-lyase (rxn02113_c), EC 4.1.1.5
   H+ + ALCTT => CO2 + ACTN  (cytosol)
   Genes: 1624__SBML_DOTJSBML_DOT__peg_._1836

158. NAD kinase (dTTP) (rxn10060_c), EC 2.7.1.23
   NAD + TTP <=> NADP + H+ + dTDP  (cytosol)
   Genes: 1624__SBML_DOTJSBML_DOT__peg_._2163

159. methionyl aminopeptidase (rxn12638_c)
   H2O + gly-pro-L => Glycine + L-Proline  (cytosol)
   Genes: 1624__SBML_DOTJSBML_DOT__peg_._2202 or 1624__SBML_DOTJSBML_DOT__peg_._150

160. lactate oxidation (rxn08792_c), EC 1.1.2.3
   L-Lactate + Ubiquinone-8 => Pyruvate + Ubiquinol-8  (cytosol)
   Genes: 1624__SBML_DOTJSBML_DOT__peg_._1423 or 1624__SBML_DOTJSBML_DOT__peg_._1502 or 1624__SBML_DOTJSBML_DOT__peg_._235

161. 2-Acetolactate pyruvate-lyase (carboxylating) (rxn02185_c), EC 2.2.1.6
   TPP + ALCTT <=> Pyruvate + 2-Hydroxyethyl-ThPP  (cytosol)
   Genes: 1624__SBML_DOTJSBML_DOT__peg_._1837

162. menaquinone biosynthesis protein-related (rxn04675_c), EC 2.5.1.64, 4.1.1.71, 4.1.3.-
   CO2 + Pyruvate + SHCHC => 2-Oxoglutarate + H+ + Isochorismate  (cytosol)

163. isopentadecanoyl-Diacylglycerol kinase (rxn10256_c), EC 2.7.1.107
   ATP + 1,2-Diisopentadecanoyl-sn-glycerol <=> ADP + 1,2-diisopentadecanoyl-sn-glycerol 3-phosphate  (cytosol)
   Genes: 1624__SBML_DOTJSBML_DOT__peg_._1948

164. isopentadecanoyl-phosphatidate cytidylyltransferase (rxn10223_c), EC 2.7.7.41
   CTP + 1,2-diisopentadecanoyl-sn-glycerol 3-phosphate <=> PPi + H+ + CDP-1,2-diisopentadecanoylglycerol  (cytosol)
   Genes: 1624__SBML_DOTJSBML_DOT__peg_._1001

165. Biuret amidohydrolase (rxn03848_c), EC 3.5.1.84
   H2O + H+ + Biuret <=> CO2 + NH3 + Urea  (cytosol)
   Genes: 1624__SBML_DOTJSBML_DOT__peg_._1501 or 1624__SBML_DOTJSBML_DOT__peg_._2337

166. diacylglycerol kinase (n-C18:1) (rxn08300_c), EC 2.7.1.107
   ATP + 1,2-Diacyl-sn-glycerol dioctadec-11-enoyl <=> ADP + 1,2-dioctadec-11-enoyl-sn-glycerol 3-phosphate  (cytosol)
   Genes: 1624__SBML_DOTJSBML_DOT__peg_._1948

167. CDP-diacylglycerol synthetase (n-C18:1) (rxn08312_c), EC 2.7.7.41
   CTP + 1,2-dioctadec-11-enoyl-sn-glycerol 3-phosphate <=> PPi + H+ + CDP-1,2-dioctadec-11-enoylglycerol  (cytosol)
   Genes: 1624__SBML_DOTJSBML_DOT__peg_._1001

168. diacylglycerol kinase (n-C16:0) (rxn08297_c), EC 2.7.1.107
   ATP + 1,2-Diacyl-sn-glycerol dihexadecanoyl <=> ADP + 1,2-dihexadecanoyl-sn-glycerol 3-phosphate  (cytosol)
   Genes: 1624__SBML_DOTJSBML_DOT__peg_._1948

169. CDP-diacylglycerol synthetase (n-C16:0) (rxn08309_c), EC 2.7.7.41
   CTP + 1,2-dihexadecanoyl-sn-glycerol 3-phosphate <=> PPi + H+ + CDP-1,2-dihexadecanoylglycerol  (cytosol)
   Genes: 1624__SBML_DOTJSBML_DOT__peg_._1001

170. isopentadecanoyl-lipoteichoic acid synthesis (n=24), unlinked, D-alanine substituted (rxn10322_c)
   24 ATP + 24 D-Alanine + Isopentadecanoyllipoteichoic acid (n=24), linked, unsubstituted => 24 PPi + 24 AMP + 48 H+ + Isopentadecanoyllipoteichoic acid (n=24), linked, D-alanine substituted  (cytosol)
   Genes: 1624__SBML_DOTJSBML_DOT__peg_._1955

171. 14-methyl-trans-pentadec-2-enoyl-ACP:NAD+ oxidoreductase (A-specific) (rxn05450_c), EC 1.3.1.0
   NADH + H+ + 14-methyl-trans-pentadec-2-enoyl-ACP => NAD + 14-methyl-pentadecanoyl-ACP  (cytosol)
   Genes: 1624__SBML_DOTJSBML_DOT__peg_._941

172. Undecaprenyl-diphospho-N-acetylmuramoyl-(N-acetylglucosamine)- (rxn03406_c), EC 6.3.1.2
   ATP + NH3 + Undecaprenyl-diphospho-N-acetylmuramoyl-(N-acetylglucosamine)-L-alanyl-D-glutamyl-L-lysyl-D-alanyl-D-alanine => ADP + Phosphate + H+ + Undecaprenyl-diphospho-N-acetylmuramoyl-(N-acetylglucosamine)-L-alanyl-D-glutaminyl-L-lysyl-D-alanyl-D-alanine  (cytosol)
   Genes: 1624__SBML_DOTJSBML_DOT__peg_._1072

173. 10-methyl-trans-undec-2-enoyl-ACP:NAD+ oxidoreductase (A-specific) (rxn05448_c), EC 1.3.1.0
   NADH + H+ + 10-methyl-trans-undec-2-enoyl-ACP => NAD + 10-methyl-undecanoyl-ACP  (cytosol)
   Genes: 1624__SBML_DOTJSBML_DOT__peg_._941

174. 10-methyl-undecanoyl-ACP:malonyl-[acyl-carrier-protein] C-acyltransferase (decarboxylating) (rxn05425_c), EC 2.3.1.0
   Malonyl-acyl-carrierprotein- + 10-methyl-undecanoyl-ACP => CO2 + ACP + 12-methyl-3-oxo-tridecanoyl-ACP  (cytosol)
   Genes: (1624__SBML_DOTJSBML_DOT__peg_._1114 or 1624__SBML_DOTJSBML_DOT__peg_._931) and 1624__SBML_DOTJSBML_DOT__peg_._935

175. 6-methyl-trans-hept-2-enoyl-ACP:NAD+ oxidoreductase (A-specific) (rxn05446_c), EC 1.3.1.0
   NADH + H+ + 6-methyl-trans-hept-2-enoyl-ACP => NAD + 6-methyl-heptanoyl-ACP  (cytosol)
   Genes: 1624__SBML_DOTJSBML_DOT__peg_._941

176. 6-methyl-heptanoyl-ACP:malonyl-[acyl-carrier-protein] C-acyltransferase (decarboxylating) (rxn05417_c), EC 2.3.1.0
   Malonyl-acyl-carrierprotein- + 6-methyl-heptanoyl-ACP => CO2 + ACP + 8-methyl-3-oxo-nonanoyl-ACP  (cytosol)
   Genes: (1624__SBML_DOTJSBML_DOT__peg_._1114 or 1624__SBML_DOTJSBML_DOT__peg_._931) and 1624__SBML_DOTJSBML_DOT__peg_._935

177. guanylate kinase (GMP:dATP) (rxn09562_c)
   H+ + dATP + GMP <=> GDP + dADP  (cytosol)
   Genes: 1624__SBML_DOTJSBML_DOT__peg_._1235

178. rxn03282 (rxn03282_c), EC 1.1.1.1
   NAD + 5beta-Cholestane-3alpha,7alpha,26-triol <=> NADH + H+ + 3alpha,7alpha-Dihydroxy-5beta-cholestan-26-al  (cytosol)
   Genes: 1624__SBML_DOTJSBML_DOT__peg_._159 or 1624__SBML_DOTJSBML_DOT__peg_._1882 or 1624__SBML_DOTJSBML_DOT__peg_._563

179. RNA transcription (rxn13784_c)
   => RNA transcription  (cytosol)
   Genes: 1624__SBML_DOTJSBML_DOT__peg_._1219 and 1624__SBML_DOTJSBML_DOT__peg_._1361 and 1624__SBML_DOTJSBML_DOT__peg_._1362 and 1624__SBML_DOTJSBML_DOT__peg_._1413 and 1624__SBML_DOTJSBML_DOT__peg_._2311 and 1624__SBML_DOTJSBML_DOT__peg_._2395 and 1624__SBML_DOTJSBML_DOT__peg_._2396 and 1624__SBML_DOTJSBML_DOT__peg_._499 and 1624__SBML_DOTJSBML_DOT__peg_._996

180. alpha-D-Hexose 1-phosphate 1,6-phosphomutase (rxn02379_c), EC 5.4.2.2
   alpha-D-Hexose 1-phosphate <=> alpha-D-Hexose 6-phosphate  (cytosol)
   Genes: 1624__SBML_DOTJSBML_DOT__peg_._2188

181. Acetyl-CoA:maltose O-acetyltransferase (rxn01133_c), EC 2.3.1.79
   Acetyl-CoA + Maltose => CoA + Acetyl-maltose  (cytosol)
   Genes: 1624__SBML_DOTJSBML_DOT__peg_._2287

182. isotetradecanoyl-lipoteichoic acid synthesis (n=24), unlinked, D-alanine substituted (rxn10321_c)
   24 ATP + 24 D-Alanine + Isotetradecanoyllipoteichoic acid (n=24), linked, unsubstituted => 24 PPi + 24 AMP + 48 H+ + Isotetradecanoyllipoteichoic acid (n=24), linked, D-alanine substituted  (cytosol)
   Genes: 1624__SBML_DOTJSBML_DOT__peg_._1955

183. aminopeptidase (rxn12643_c), EC 3.4.13.18
   H2O + Ala-Leu => L-Alanine + L-Leucine  (cytosol)
   Genes: 1624__SBML_DOTJSBML_DOT__peg_._2202 or 1624__SBML_DOTJSBML_DOT__peg_._150

184. Secondary_alcohol:NAD+ oxidoreductase (rxn05872_c), EC 1.1.1.1
   NAD + Secondary alcohol <=> NADH + H+ + Ketone  (cytosol)
   Genes: 1624__SBML_DOTJSBML_DOT__peg_._159 or 1624__SBML_DOTJSBML_DOT__peg_._1882 or 1624__SBML_DOTJSBML_DOT__peg_._563

185. Protein biosynthesis (rxn13782_c)
   => Protein biosynthesis  (cytosol)
   Genes: (1624__SBML_DOTJSBML_DOT__peg_._1082 or 1624__SBML_DOTJSBML_DOT__peg_._1128) and (1624__SBML_DOTJSBML_DOT__peg_._486 or 1624__SBML_DOTJSBML_DOT__peg_._528) and 1624__SBML_DOTJSBML_DOT__peg_._1047 and 1624__SBML_DOTJSBML_DOT__peg_._1069 and 1624__SBML_DOTJSBML_DOT__peg_._1070 and 1624__SBML_DOTJSBML_DOT__peg_._108 and 1624__SBML_DOTJSBML_DOT__peg_._1123 and 1624__SBML_DOTJSBML_DOT__peg_._1124 and 1624__SBML_DOTJSBML_DOT__peg_._1132 and 1624__SBML_DOTJSBML_DOT__peg_._1133 and 1624__SBML_DOTJSBML_DOT__peg_._1208 and 1624__SBML_DOTJSBML_DOT__peg_._1214 and 1624__SBML_DOTJSBML_DOT__peg_._1225 and 1624__SBML_DOTJSBML_DOT__peg_._1231 and 1624__SBML_DOTJSBML_DOT__peg_._1334 and 1624__SBML_DOTJSBML_DOT__peg_._1336 and 1624__SBML_DOTJSBML_DOT__peg_._1337 and 1624__SBML_DOTJSBML_DOT__peg_._1347 and 1624__SBML_DOTJSBML_DOT__peg_._1351 and 1624__SBML_DOTJSBML_DOT__peg_._138 and 1624__SBML_DOTJSBML_DOT__peg_._1403 and 1624__SBML_DOTJSBML_DOT__peg_._1405 and 1624__SBML_DOTJSBML_DOT__peg_._1412 and 1624__SBML_DOTJSBML_DOT__peg_._143 and 1624__SBML_DOTJSBML_DOT__peg_._1430 and 1624__SBML_DOTJSBML_DOT__peg_._1435 and 1624__SBML_DOTJSBML_DOT__peg_._1489 and 1624__SBML_DOTJSBML_DOT__peg_._1490 and 1624__SBML_DOTJSBML_DOT__peg_._1529 and 1624__SBML_DOTJSBML_DOT__peg_._1542 and 1624__SBML_DOTJSBML_DOT__peg_._1690 and 1624__SBML_DOTJSBML_DOT__peg_._1702 and 1624__SBML_DOTJSBML_DOT__peg_._1703 and 1624__SBML_DOTJSBML_DOT__peg_._1744 and 1624__SBML_DOTJSBML_DOT__peg_._1745 and 1624__SBML_DOTJSBML_DOT__peg_._1791 and 1624__SBML_DOTJSBML_DOT__peg_._1834 and 1624__SBML_DOTJSBML_DOT__peg_._1875 and 1624__SBML_DOTJSBML_DOT__peg_._1991 and 1624__SBML_DOTJSBML_DOT__peg_._2089 and 1624__SBML_DOTJSBML_DOT__peg_._2308 and 1624__SBML_DOTJSBML_DOT__peg_._2309 and 1624__SBML_DOTJSBML_DOT__peg_._472 and 1624__SBML_DOTJSBML_DOT__peg_._473 and 1624__SBML_DOTJSBML_DOT__peg_._474 and 1624__SBML_DOTJSBML_DOT__peg_._475 and 1624__SBML_DOTJSBML_DOT__peg_._476 and 1624__SBML_DOTJSBML_DOT__peg_._477 and 1624__SBML_DOTJSBML_DOT__peg_._478 and 1624__SBML_DOTJSBML_DOT__peg_._479 and 1624__SBML_DOTJSBML_DOT__peg_._480 and 1624__SBML_DOTJSBML_DOT__peg_._481 and 1624__SBML_DOTJSBML_DOT__peg_._482 and 1624__SBML_DOTJSBML_DOT__peg_._483 and 1624__SBML_DOTJSBML_DOT__peg_._484 and 1624__SBML_DOTJSBML_DOT__peg_._485 and 1624__SBML_DOTJSBML_DOT__peg_._487 and 1624__SBML_DOTJSBML_DOT__peg_._488 and 1624__SBML_DOTJSBML_DOT__peg_._489 and 1624__SBML_DOTJSBML_DOT__peg_._490 and 1624__SBML_DOTJSBML_DOT__peg_._491 and 1624__SBML_DOTJSBML_DOT__peg_._492 and 1624__SBML_DOTJSBML_DOT__peg_._496 and 1624__SBML_DOTJSBML_DOT__peg_._497 and 1624__SBML_DOTJSBML_DOT__peg_._498 and 1624__SBML_DOTJSBML_DOT__peg_._500 and 1624__SBML_DOTJSBML_DOT__peg_._505 and 1624__SBML_DOTJSBML_DOT__peg_._506 and 1624__SBML_DOTJSBML_DOT__peg_._523 and 1624__SBML_DOTJSBML_DOT__peg_._831 and 1624__SBML_DOTJSBML_DOT__peg_._833 and 1624__SBML_DOTJSBML_DOT__peg_._862 and 1624__SBML_DOTJSBML_DOT__peg_._863 and 1624__SBML_DOTJSBML_DOT__peg_._864 and 1624__SBML_DOTJSBML_DOT__peg_._911

186. isohexadecanoyl-Diacylglycerol kinase (rxn10258_c), EC 2.7.1.107
   ATP + 1,2-Diisohexadecanoyl-sn-glycerol <=> ADP + 1,2-diisohexadecanoyl-sn-glycerol 3-phosphate  (cytosol)
   Genes: 1624__SBML_DOTJSBML_DOT__peg_._1948

187. isohexadecanoyl-phosphatidate cytidylyltransferase (rxn10225_c), EC 2.7.7.41
   CTP + 1,2-diisohexadecanoyl-sn-glycerol 3-phosphate <=> PPi + H+ + CDP-1,2-diisohexadecanoylglycerol  (cytosol)
   Genes: 1624__SBML_DOTJSBML_DOT__peg_._1001

188. palmitoyl-lipoteichoic acid synthesis (n=24), unlinked, D-alanine substituted (rxn10316_c)
   24 ATP + 24 D-Alanine + Palmitoyllipoteichoic acid (n=24), linked, unsubstituted => 24 PPi + 24 AMP + 48 H+ + Palmitoyllipoteichoic acid (n=24), linked, D-alanine substituted  (cytosol)
   Genes: 1624__SBML_DOTJSBML_DOT__peg_._1955

189. isohexadecanoyl-lipoteichoic acid synthesis (n=24), unlinked, D-alanine substituted (rxn10324_c)
   24 ATP + 24 D-Alanine + Isohexadecanoyllipoteichoic acid (n=24), linked, unsubstituted => 24 PPi + 24 AMP + 48 H+ + Isohexadecanoyllipoteichoic acid (n=24), linked, D-alanine substituted  (cytosol)
   Genes: 1624__SBML_DOTJSBML_DOT__peg_._1955

190. UDPglucosamine 4-epimerase (rxn02737_c), EC 5.1.3.16
   UDP-glucosamine <=> UDP-galactosamine  (cytosol)
   Genes: 1624__SBML_DOTJSBML_DOT__peg_._1326 or 1624__SBML_DOTJSBML_DOT__peg_._1849 or 1624__SBML_DOTJSBML_DOT__peg_._821

191. 3-Phospho-D-glyceroyl phosphate phosphohydrolase (rxn01103_c), EC 3.6.1.7
   H2O + 1,3-Bisphospho-D-glycerate => Phosphate + H+ + 3-Phosphoglycerate  (cytosol)
   Genes: 1624__SBML_DOTJSBML_DOT__peg_._1104

192. Arbutin 6-phosphate glucohydrolase (rxn08025_c), EC 3.2.1.86
   H2O + Arbutin-6P <=> D-glucose-6-phosphate + Quinol  (cytosol)
   Genes: 1624__SBML_DOTJSBML_DOT__peg_._1569 or 1624__SBML_DOTJSBML_DOT__peg_._896

193. 6-phospho-beta-glucosidase (rxn09992_c)
   H2O + Salicin-6P => D-glucose-6-phosphate + Saligenin  (cytosol)
   Genes: 1624__SBML_DOTJSBML_DOT__peg_._1569 or 1624__SBML_DOTJSBML_DOT__peg_._896

194. ATP:erythritol 4-phosphotransferase (rxn01754_c), EC 2.7.1.27
   ATP + Phycite <=> ADP + D-Erythritol 4-phosphate  (cytosol)
   Genes: 1624__SBML_DOTJSBML_DOT__peg_._1905

195. 3-Oxooctodecanoyl-ACP:malonyl-[acyl-carrier-protein] C-acyltransferase (decarboxylating) (rxn05460_c), EC 2.3.1.0
   hexadecanoyl-acp + Malonyl-acyl-carrierprotein- => CO2 + ACP + 3-Oxooctodecanoyl-ACP  (cytosol)
   Genes: (1624__SBML_DOTJSBML_DOT__peg_._1114 or 1624__SBML_DOTJSBML_DOT__peg_._931) and 1624__SBML_DOTJSBML_DOT__peg_._935

196. rxn04132 (rxn04132_c)
   H2O + 5-Hydroxyisourate => CO2 + H+ + (R)-Allantoin  (cytosol)

197. ATP:viomycin O-phosphotransferase (rxn02576_c), EC 2.7.1.103
   ATP + Viomycin <=> ADP + H+ + O-Phosphoviomycin  (cytosol)
   Genes: 1624__SBML_DOTJSBML_DOT__peg_._1948

198. anteisopentadecanoyl-Diacylglycerol kinase (rxn10257_c), EC 2.7.1.107
   ATP + 1,2-Dianteisopentadecanoyl-sn-glycerol <=> ADP + 1,2-dianteisopentadecanoyl-sn-glycerol 3-phosphate  (cytosol)
   Genes: 1624__SBML_DOTJSBML_DOT__peg_._1948

199. anteisopentadecanoyl-phosphatidate cytidylyltransferase (rxn10224_c), EC 2.7.7.41
   CTP + 1,2-dianteisopentadecanoyl-sn-glycerol 3-phosphate <=> PPi + H+ + CDP-1,2-dianteisopentadecanoylglycerol  (cytosol)
   Genes: 1624__SBML_DOTJSBML_DOT__peg_._1001

200. anteisopentadecanoyl-lipoteichoic acid synthesis (n=24), unlinked, D-alanine substituted (rxn10323_c)
   24 ATP + 24 D-Alanine + Anteisopentadecanoyllipoteichoic acid (n=24), linked, unsubstituted => 24 PPi + 24 AMP + 47 H+ + Anteisopentadecanoyllipoteichoic acid (n=24), linked, D-alanine substituted  (cytosol)
   Genes: 1624__SBML_DOTJSBML_DOT__peg_._1955

201. ATP:protein-L-histidine N(pi)-phosphotransferase (rxn06197_c), EC 2.7.13.1
   ATP + Protein histidine <=> ADP + H+ + Protein N-pros-phosphohistidine  (cytosol)
   Genes: 1624__SBML_DOTJSBML_DOT__peg_._1672 or 1624__SBML_DOTJSBML_DOT__peg_._1686

202. L-Serine hydro-lyase (adding homocysteine) (rxn03380_c), EC 4.2.1.22
   L-Serine + Selenohomocysteine <=> H2O + Selenocystathionine  (cytosol)
   Genes: 1624__SBML_DOTJSBML_DOT__peg_._2379

203. rxn06750 (rxn06750_c), EC 2.4.99.8
   CMP-N-acetylneuraminate + GM2 <=> CMP + H+ + GD2  (cytosol)
   Genes: 1624__SBML_DOTJSBML_DOT__peg_._1093

204. 4-methyl-trans-pent-2-enoyl-ACP:NAD+ oxidoreductase (A-specific) (rxn05445_c), EC 1.3.1.0
   NADH + H+ + 4-methyl-trans-pent-2-enoyl-ACP => NAD + 4-methyl-pentanoyl-ACP  (cytosol)
   Genes: 1624__SBML_DOTJSBML_DOT__peg_._941

205. 4-methyl-pentanoyl-ACP:malonyl-[acyl-carrier-protein] C-acyltransferase (decarboxylating) (rxn05413_c), EC 2.3.1.0
   Malonyl-acyl-carrierprotein- + 4-methyl-pentanoyl-ACP => CO2 + ACP + 6-methyl-3-oxo-heptanoyl-ACP  (cytosol)
   Genes: (1624__SBML_DOTJSBML_DOT__peg_._1114 or 1624__SBML_DOTJSBML_DOT__peg_._931) and 1624__SBML_DOTJSBML_DOT__peg_._935

206. 12-methyl-trans-tridec-2-enoyl-ACP:NAD+ oxidoreductase (A-specific) (rxn05449_c), EC 1.3.1.0
   NADH + H+ + 12-methyl-trans-tridec-2-enoyl-ACP => NAD + 12-methyl-tridecanoyl-ACP  (cytosol)
   Genes: 1624__SBML_DOTJSBML_DOT__peg_._941

207. 12-methyl-tridecanoyl-ACP:malonyl-[acyl-carrier-protein] C-acyltransferase (decarboxylating) (rxn05429_c), EC 2.3.1.0
   Malonyl-acyl-carrierprotein- + 12-methyl-tridecanoyl-ACP => CO2 + ACP + 14-methyl-3-oxo-pentadecanoyl-ACP  (cytosol)
   Genes: (1624__SBML_DOTJSBML_DOT__peg_._1114 or 1624__SBML_DOTJSBML_DOT__peg_._931) and 1624__SBML_DOTJSBML_DOT__peg_._935

208. [Protein]-L-serine epimerase (rxn06870_c), EC 5.1.1.16
   Protein serine <=> [Protein]-D-serine  (cytosol)
   Genes: 1624__SBML_DOTJSBML_DOT__peg_._1727

209. ADP:D-ribose-5-phosphate adenylyltransferase (rxn00773_c), EC 2.7.7.35
   ADP + ribose-5-phosphate <=> Phosphate + ADPribose  (cytosol)
   Genes: 1624__SBML_DOTJSBML_DOT__peg_._277

210. CMP-N-acetylneuraminate:alpha-N-acetylneuraminyl-2,3-beta-D-galactoside alpha-2,8-N-acetylneuraminyltransferase (rxn06728_c), EC 2.4.99.8
   CMP-N-acetylneuraminate + alpha-N-Acetylneuraminyl-2,3-beta-D-galactosyl-R <=> CMP + H+ + alpha-N-Acetylneuraminyl-2,8-alpha-N-acetylneuraminyl-2,3-beta-D- galactosyl-R  (cytosol)
   Genes: 1624__SBML_DOTJSBML_DOT__peg_._1093

211. S-Methyl-3-phospho-1-thio-D-glycerate phosphohydrolase (rxn03002_c), EC 3.1.3.14
   H2O + S-Methyl-3-phospho-1-thio-D-glycerate <=> Phosphate + H+ + S-Methyl-1-thio-D-glycerate  (cytosol)
   Genes: 1624__SBML_DOTJSBML_DOT__peg_._409

212. Lysolecithin 2,3-acylmutase (rxn02391_c), EC 5.4.1.1
   3-Lysolecithin <=> 2-Lysolecithin  (cytosol)
   Genes: 1624__SBML_DOTJSBML_DOT__peg_._192 or 1624__SBML_DOTJSBML_DOT__peg_._36

213. 3-Hydroxy-2-methylpropanoate:NAD+ oxidoreductase (rxn01480_c), EC 1.1.1.31
   NAD + 3-Hydroxyisobutyrate <=> NADH + H+ + 3-Oxo-2-methylpropanoate  (cytosol)
   Genes: 1624__SBML_DOTJSBML_DOT__peg_._428

214. Dihydrolipoamide:NAD+ oxidoreductase (rxn01241_c), EC 1.8.1.4
   NAD + Dihydrolipoamide <=> NADH + H+ + Lipoamide  (cytosol)
   Genes: 1624__SBML_DOTJSBML_DOT__peg_._441 or 1624__SBML_DOTJSBML_DOT__peg_._1678

215. diacylglycerol kinase (n-C12:0) (rxn08294_c), EC 2.7.1.107
   ATP + 1,2-Diacyl-sn-glycerol didodecanoyl <=> ADP + 1,2-didodecanoyl-sn-glycerol 3-phosphate  (cytosol)
   Genes: 1624__SBML_DOTJSBML_DOT__peg_._1948

216. CDP-diacylglycerol synthetase (n-C12:0) (rxn08306_c), EC 2.7.7.41
   CTP + 1,2-didodecanoyl-sn-glycerol 3-phosphate <=> PPi + H+ + CDP-1,2-didodecanoylglycerol  (cytosol)
   Genes: 1624__SBML_DOTJSBML_DOT__peg_._1001

217. 6-phospho-beta-D-glucosyl-(1->4)-D-glucose 6-phosphoglucohydrolase (rxn00608_c), EC 3.2.1.86
   H2O + cellobiose 6-phoshate => D-Glucose + D-glucose-6-phosphate  (cytosol)
   Genes: (1624__SBML_DOTJSBML_DOT__peg_._1569 or 1624__SBML_DOTJSBML_DOT__peg_._896) or (1624__SBML_DOTJSBML_DOT__peg_._1569 or 1624__SBML_DOTJSBML_DOT__peg_._896)

218. 8-methyl-trans-non-2-enoyl-ACP:NAD+ oxidoreductase (A-specific) (rxn05447_c), EC 1.3.1.0
   NADH + H+ + 8-methyl-trans-non-2-enoyl-ACP => NAD + 8-methyl-nonanoyl-ACP  (cytosol)
   Genes: 1624__SBML_DOTJSBML_DOT__peg_._941

219. 8-methyl-nonanoyl-ACP:malonyl-[acyl-carrier-protein] C-acyltransferase (decarboxylating) (rxn05421_c), EC 2.3.1.0
   Malonyl-acyl-carrierprotein- + 8-methyl-nonanoyl-ACP => CO2 + ACP + 10-methyl-3-oxo-undecanoyl-ACP  (cytosol)
   Genes: (1624__SBML_DOTJSBML_DOT__peg_._1114 or 1624__SBML_DOTJSBML_DOT__peg_._931) and 1624__SBML_DOTJSBML_DOT__peg_._935

220. Undecaprenyl-diphospho-N-acetylmuramoyl-(N-acetylglucosamine)- (rxn03409_c), EC 6.3.1.2
   ATP + NH3 + Undecaprenyl-diphospho-N-acetylmuramoyl--N-acetylglucosamine-L-ala-D-glu-meso-2-6-diaminopimeloyl-D-ala-D-ala => ADP + Phosphate + H+ + Undecaprenyl-diphospho-N-acetylmuramoyl-(N-acetylglucosamine)-L-alanyl-D-glutaminyl-meso-2,6-diaminopimeloyl-D-alanyl-D-alanine  (cytosol)
   Genes: 1624__SBML_DOTJSBML_DOT__peg_._1072

221. adenylate kinase (Inorganic triphosphate) (rxn10052_c)
   AMP + Triphosphate <=> ADP + PPi  (cytosol)
   Genes: 1624__SBML_DOTJSBML_DOT__peg_._494

222. rxn04133 (rxn04133_c)
   H2O + 5-Hydroxyisourate => CO2 + H+ + Allantoin  (cytosol)

223. Acetamide amidohydrolase (rxn00231_c), EC 3.5.1.4
   H2O + Acetamide => NH3 + Acetate  (cytosol)
   Genes: 1624__SBML_DOTJSBML_DOT__peg_._544

224. hydrogen peroxide reductase (thioredoxin) (rxn09296_c), EC 1.11.1.-
   H2O2 + trdrd => 2 H2O + trdox  (cytosol)
   Genes: Thioredoxin or Thioredoxin

225. trans-Octodec-2-enoyl-ACP:NAD+ oxidoreductase (A-specific) (rxn05464_c), EC 1.3.1.0
   NADH + H+ + trans-Octodec-2-enoyl-ACP => NAD + Octodecanoyl-ACP  (cytosol)
   Genes: 1624__SBML_DOTJSBML_DOT__peg_._941

226. isotetradecanoyl-Diacylglycerol kinase (rxn10255_c), EC 2.7.1.107
   ATP + 1,2-Diisotetradecanoyl-sn-glycerol <=> ADP + 1,2-diisotetradecanoyl-sn-glycerol 3-phosphate  (cytosol)
   Genes: 1624__SBML_DOTJSBML_DOT__peg_._1948

227. isotetradecanoyl-phosphatidate cytidylyltransferase (rxn10222_c), EC 2.7.7.41
   CTP + 1,2-diisotetradecanoyl-sn-glycerol 3-phosphate <=> PPi + H+ + CDP-1,2-diisotetradecanoylglycerol  (cytosol)
   Genes: 1624__SBML_DOTJSBML_DOT__peg_._1001

228. rxn06759 (rxn06759_c), EC 2.4.99.8
   CMP-N-acetylneuraminate + GM1 <=> CMP + H+ + GD1b  (cytosol)
   Genes: 1624__SBML_DOTJSBML_DOT__peg_._1093

229. diacylglycerol kinase (n-C14:0) (rxn08295_c), EC 2.7.1.107
   ATP + 1,2-Diacyl-sn-glycerol ditetradecanoyl <=> ADP + 1,2-ditetradecanoyl-sn-glycerol 3-phosphate  (cytosol)
   Genes: 1624__SBML_DOTJSBML_DOT__peg_._1948

230. CDP-diacylglycerol synthetase (n-C14:0) (rxn08307_c), EC 2.7.7.41
   CTP + 1,2-ditetradecanoyl-sn-glycerol 3-phosphate <=> PPi + H+ + CDP-1,2-ditetradecanoylglycerol  (cytosol)
   Genes: 1624__SBML_DOTJSBML_DOT__peg_._1001

231. 2-dehydropantoate formaldehyde-lyase (3-methyl-2-oxobutanoate-forming) (rxn00905_c), EC 2.1.2.11, 4.1.2.12
   2-Dehydropantoate <=> Formaldehyde + 3-Methyl-2-oxobutanoate  (cytosol)
   Genes: 1624__SBML_DOTJSBML_DOT__peg_._1522

232. formaldehyde:NAD+ oxidoreductase (mycothiol-formylating) (rxn03618_c), EC 1.2.1.-, 1.2.1.66
   NAD + Formaldehyde + Mycothiol <=> NADH + H+ + S-Formylmycothiol  (cytosol)
   Genes: 1624__SBML_DOTJSBML_DOT__peg_._2049

233. diacylglycerol kinase (n-C16:1) (rxn08298_c), EC 2.7.1.107
   ATP + 1,2-Diacyl-sn-glycerol dihexadec-9-enoyl <=> ADP + 1,2-dihexadec-9-enoyl-sn-glycerol 3-phosphate  (cytosol)
   Genes: 1624__SBML_DOTJSBML_DOT__peg_._1948

234. CDP-diacylglycerol synthetase (n-C16:1) (rxn08310_c), EC 2.7.7.41
   CTP + 1,2-dihexadec-9-enoyl-sn-glycerol 3-phosphate <=> PPi + H+ + CDP-1,2-dihexadec-9-enoylglycerol  (cytosol)
   Genes: 1624__SBML_DOTJSBML_DOT__peg_._1001

235. anteisoheptadecanoyl-UDP-glucosyltransferase (monoglucosyl) (rxn10284_c)
   UDP-glucose + 1,2-Dianteisoheptadecanoyl-sn-glycerol => UDP + Monoglucosyl-1,2 dianteisoheptadecanoylglycerol  (cytosol)

236. anteisoheptadecanoyl-UDP-glucosyltransferase (diglucosyl) (rxn10275_c)
   UDP-glucose + Monoglucosyl-1,2 dianteisoheptadecanoylglycerol => UDP + Diglucosyl-1,2 dianteisoheptadecanoylglycerol  (cytosol)

237. anteisoheptadecanoyl-lipoteichoic acid synthesis (n=24), linked, unsubstituted (rxn10293_c), EC 2.7.8.12
   24 CDPglycerol + Diglucosyl-1,2 dianteisoheptadecanoylglycerol => 24 CMP + 24 H+ + Anteisoheptadecanoyllipoteichoic acid (n=24), linked, unsubstituted  (cytosol)

238. anteisoheptadecanoyl-lipoteichoic acid synthesis (n=24), unlinked, D-alanine substituted (rxn10320_c)
   24 ATP + 24 D-Alanine + Anteisoheptadecanoyllipoteichoic acid (n=24), linked, unsubstituted => 24 PPi + 24 AMP + 48 H+ + Anteisoheptadecanoyllipoteichoic acid (n=24), linked, D-alanine substituted  (cytosol)
   Genes: 1624__SBML_DOTJSBML_DOT__peg_._1955

239. anteisoheptadecanoyl-lipoteichoic acid synthesis (n=24), linked, glucose substituted (rxn10302_c), EC 2.4.1.52
   24 UDP-glucose + Anteisoheptadecanoyllipoteichoic acid (n=24), linked, unsubstituted => 24 UDP + Anteisoheptadecanoyllipoteichoic acid (n=24), linked, glucose substituted  (cytosol)

240. anteisoheptadecanoyl-lipoteichoic acid synthesis (n=24), linked, N-acetylglucosamine substituted (rxn10311_c), EC 2.7.8.-
   24 UDP-N-acetylglucosamine + Anteisoheptadecanoyllipoteichoic acid (n=24), linked, unsubstituted => 24 UDP + Anteisoheptadecanoyllipoteichoic acid (n=24), linked, N-acetyl-D-glucosamine  (cytosol)

241. TECA4S (rxn10197_c)
   H2O + 30 UDP-glucose + 30 UDP-N-acetyl-D-galactosamine => 30 UDP + 30 H+ + 30 UMP + tcam  (cytosol)

242. CDP-glycerol:poly(glycerophosphate) glycerophosphotransferase (rxn10192_c), EC 2.7.8.12
   45 CDPglycerol + N-Acetyl-beta-D-mannosaminyl-1,4-N-acetyl-D- glucosaminyldiphosphoundecaprenol => 45 CMP + 45 H+ + Prenol-45n teichoic acid  (cytosol)

243. D-alanine-poly(phosphoribitol) ligase (rxn10191_c), EC 6.1.1.13
   45 ATP + 45 D-Alanine + Prenol-45n teichoic acid => 45 PPi + 45 AMP + 90 H+ + Prenol-45n teichoic acid-alanine substituted  (cytosol)
   Genes: 1624__SBML_DOTJSBML_DOT__peg_._1952 and 1624__SBML_DOTJSBML_DOT__peg_._1953 and 1624__SBML_DOTJSBML_DOT__peg_._1955

244. Poly(glycerol-phosphate) alpha-glucosyltransferase (rxn10193_c), EC 2.4.1.52
   45 UDP-glucose + Prenol-45n teichoic acid => 45 UDP + Prenol-45n teichoic acid-glucose substituted  (cytosol)

245. (S)-2-methylbutanoyl-CoA:oxygen 2,3-oxidoreductase (rxn02268_c), EC 1.3.99.2
   2 H2O + 2 Tiglyl-CoA => O2 + 2 2-Methylbutyryl-CoA  (cytosol)

246. isoheptadecanoyl-UDP-glucosyltransferase (monoglucosyl) (rxn10283_c)
   UDP-glucose + 1,2-Diisoheptadecanoyl-sn-glycerol => UDP + Monoglucosyl-1,2 diisoheptadecanoylglycerol  (cytosol)

247. isoheptadecanoyl-UDP-glucosyltransferase (diglucosyl) (rxn10274_c)
   UDP-glucose + Monoglucosyl-1,2 diisoheptadecanoylglycerol => UDP + Diglucosyl-1,2 diisoheptadecanoylglycerol  (cytosol)

248. isoheptadecanoyl-lipoteichoic acid synthesis (n=24), linked, unsubstituted (rxn10292_c), EC 2.7.8.12
   24 CDPglycerol + Diglucosyl-1,2 diisoheptadecanoylglycerol => 24 CMP + 24 H+ + Isoheptadecanoyllipoteichoic acid (n=24), linked, unsubstituted  (cytosol)

249. isoheptadecanoyl-lipoteichoic acid synthesis (n=24), unlinked, D-alanine substituted (rxn10319_c)
   24 ATP + 24 D-Alanine + Isoheptadecanoyllipoteichoic acid (n=24), linked, unsubstituted => 24 PPi + 24 AMP + 48 H+ + Isoheptadecanoyllipoteichoic acid (n=24), linked, D-alanine substituted  (cytosol)
   Genes: 1624__SBML_DOTJSBML_DOT__peg_._1955

250. isoheptadecanoyl-lipoteichoic acid synthesis (n=24), linked, glucose substituted (rxn10301_c), EC 2.4.1.52
   24 UDP-glucose + Isoheptadecanoyllipoteichoic acid (n=24), linked, unsubstituted => 24 UDP + Isoheptadecanoyllipoteichoic acid (n=24), linked, glucose substituted  (cytosol)

251. isoheptadecanoyl-lipoteichoic acid synthesis (n=24), linked, N-acetylglucosamine substituted (rxn10310_c), EC 2.7.8.-
   24 UDP-N-acetylglucosamine + Isoheptadecanoyllipoteichoic acid (n=24), linked, unsubstituted => 24 UDP + Isoheptadecanoyllipoteichoic acid (n=24), linked, N-acetyl-D-glucosamine  (cytosol)

252. Adenosine 3',5'-bisphosphate 3'-phosphohydrolase (rxn00137_c), EC 3.1.3.7
   H2O + Adenosine 3-5-bisphosphate => Phosphate + AMP  (cytosol)

253. 2-octaprenylphenol hydroxylase (rxn12225_c)
   O2 + 2 2-Octaprenylphenol => 2 2-Octaprenyl-6-hydroxyphenol  (cytosol)

254. Lysophospholipase L2 (2-acylglycerophosphoethanolamine, n-C18:0) (rxn08843_c), EC 3.1.1.5
   H+ + Glycerophosphoethanolamine + ocdca => H2O + 2-Acyl-sn-glycero-3-phosphoethanolamine (n-C18:0)  (cytosol)

255. Phospholipase A1 (phosphatidylethanolamine, n-C18:0) (periplasm) (rxn09135_c), EC 3.1.1.32
   H+ + ocdca + 2-Acyl-sn-glycero-3-phosphoethanolamine (n-C18:0) => H2O + phosphatidylethanolamine dioctadecanoyl  (cytosol)

256. stearoyl-UDP-glucosyltransferase (monoglucosyl) (rxn10282_c)
   UDP-glucose + 1,2-Diacyl-sn-glycerol dioctadecanoyl => UDP + Monoglucosyl-1,2 distearoylglycerol  (cytosol)

257. stearoyl-UDP-glucosyltransferase (diglucosyl) (rxn10273_c)
   UDP-glucose + Monoglucosyl-1,2 distearoylglycerol => UDP + Diglucosyl-1,2 distearoylglycerol  (cytosol)

258. stearoyl-lipoteichoic acid synthesis (n=24), linked, unsubstituted (rxn10291_c), EC 2.7.8.12
   24 CDPglycerol + Diglucosyl-1,2 distearoylglycerol => 24 CMP + 24 H+ + Stearoyllipoteichoic acid (n=24), linked, unsubstituted  (cytosol)

259. stearoyl-lipoteichoic acid synthesis (n=24), unlinked, D-alanine substituted (rxn10318_c)
   24 ATP + 24 D-Alanine + Stearoyllipoteichoic acid (n=24), linked, unsubstituted => 24 PPi + 24 AMP + 48 H+ + Stearoyllipoteichoic acid (n=24), linked, D-alanine substituted  (cytosol)
   Genes: 1624__SBML_DOTJSBML_DOT__peg_._1955

260. stearoyl-lipoteichoic acid synthesis (n=24), linked, N-acetylglucosamine substituted (rxn10309_c), EC 2.7.8.-
   24 UDP-N-acetylglucosamine + Stearoyllipoteichoic acid (n=24), linked, unsubstituted => 24 UDP + Stearoyllipoteichoic acid (n=24), linked, N-acetyl-D-glucosamine  (cytosol)

261. stearoyl-lipoteichoic acid synthesis (n=24), linked, glucose substituted (rxn10300_c), EC 2.4.1.52
   24 UDP-glucose + Stearoyllipoteichoic acid (n=24), linked, unsubstituted => 24 UDP + Stearoyllipoteichoic acid (n=24), linked, glucose substituted  (cytosol)

262. Lysophospholipase L1 (2-acylglycerophosphoglycerol, n-C18:0) (periplasm) (rxn08815_c), EC 3.1.1.5
   H+ + ocdca + Glycerophosphoglycerol => H2O + 1-Acyl-sn-glycero-3-phosphoglycerol octadecanoyl  (cytosol)

263. Phospholipase A2 (phosphatidylglycerol, n-C18:0) (periplasm) (rxn09163_c), EC 3.1.1.4
   H+ + ocdca + 1-Acyl-sn-glycero-3-phosphoglycerol octadecanoyl => H2O + Phosphatidylglycerol dioctadecanoyl  (cytosol)

264. stearoyl-cardiolipin synthase (rxn10336_c)
   2 Phosphatidylglycerol dioctadecanoyl => Glycerol + Stearoylcardiolipin (B. subtilis)  (cytosol)

265. 2-octaprenyl-6-methoxyphenol hydroxylase (rxn12224_c)
   O2 + 2-Octaprenyl-6-methoxyphenol => H2O + 2-Octaprenyl-6-methoxy-1,4-benzoquinone  (cytosol)

266. biotin-carboxyl-carrier-protein:carbon-dioxide ligase (ADP-forming) (rxn06672_c), EC 6.3.4.14
   ATP + H2CO3 + Holo-[carboxylase] <=> ADP + Phosphate + H+ + Carboxybiotin-carboxyl-carrier protein  (cytosol)
   Genes: 1624__SBML_DOTJSBML_DOT__peg_._2061 and 1624__SBML_DOTJSBML_DOT__peg_._936 and 1624__SBML_DOTJSBML_DOT__peg_._938

267. Acetyl-CoA:carbon-dioxide ligase (ADP-forming) (rxn06673_c), EC 6.4.1.2
   Acetyl-CoA + Carboxybiotin-carboxyl-carrier protein => Malonyl-CoA + Holo-[carboxylase]  (cytosol)
   Genes: 1624__SBML_DOTJSBML_DOT__peg_._939 and 1624__SBML_DOTJSBML_DOT__peg_._940

268. NADH dehydrogenase (menaquinone-8 & 0 protons) (rxn08971_c), EC 1.6.5.3
   NADH + H+ + Menaquinone 8 => NAD + Menaquinol 8  (cytosol)
   Genes: 1624__SBML_DOTJSBML_DOT__peg_._2240 or 1624__SBML_DOTJSBML_DOT__peg_._426 or 1624__SBML_DOTJSBML_DOT__peg_._531

269. glycogen synthase (ADPGlc) (rxn08615_c), EC 2.4.1.21
   ADPglucose + glycogen(n-1) <=> ADP + Glycogen  (cytosol)
   Genes: 1624__SBML_DOTJSBML_DOT__peg_._2176

270. 1,4-alpha-glucan-branching enzyme (rxn05740_c)
   Phosphate + Glycogen <=> Glucose-1-phosphate + glycogen(n-1)  (cytosol)
   Genes: 1624__SBML_DOTJSBML_DOT__peg_._2177

271. L-Lactate dehydrogenase (menaquinone) (rxn08793_c), EC 1.1.2.3
   L-Lactate + Menaquinone 8 => Pyruvate + Menaquinol 8  (cytosol)
   Genes: 1624__SBML_DOTJSBML_DOT__peg_._1423 or 1624__SBML_DOTJSBML_DOT__peg_._1502 or 1624__SBML_DOTJSBML_DOT__peg_._235

272. S-adenosylmethione:2-demthylmenaquinone methyltransferase (menaquinone 7) (rxn13661_c)
   S-Adenosyl-homocysteine + H+ + Menaquinone 7 => S-Adenosyl-L-methionine + 2dmmq7  (cytosol)

273. S-adenosylmethione:2-demethylmenaquinone methyltransferase (rxn10094_c)
   S-Adenosyl-L-methionine + 2-Demethylmenaquinone 8 => S-Adenosyl-homocysteine + H+ + Menaquinone 8  (cytosol)

274. 1,4-dihydroxy-2-naphthoate octaprenyltransferase (rxn05267_c)
   NADH + CO2 + PPi + H+ + 2dmmq7 => NAD + 1-4-Dihydroxy-2-naphthoate + all-trans-Heptaprenyl diphosphate  (cytosol)

275. rxn12008 (rxn12008_c), EC 2.5.1.-
   Isopentenyldiphosphate + all-trans-Heptaprenyl diphosphate => PPi + H+ + Farnesylfarnesylgeraniol  (cytosol)